Membrane Lipid Metabolism in Achromobacter xylosoxidans
Subsystem of Achromobacter xylosoxidans GCA_001038045.1 (cristalzucsd/Achromobacter_xylosoxidans), a genome-scale metabolic model of Achromobacter xylosoxidans. It holds 43 reactions and 43 genes.
The model file names no subsystems; reactions are grouped by the subsystem or pathway that their identifiers have in BiGG, VMH, KEGG or MetaCyc, so a group may be only a fragment of its pathway.

- Stearoyl-CoA (n-C18:0CoA) + FAD <-> FADH2 + Trans-Octadec-2-enoyl-CoA in the cytoplasm. Acyl-CoA dehydrogenase (octadecanoyl-CoA), encoded by G_KMJ92357__46__1 [KMJ92357.1].
- (S)-3-Hydroxyoctadecanoyl-CoA <-> Trans-Octadec-2-enoyl-CoA + H2O in the cytoplasm. 3-hydroxyacyl-CoA dehydratase (3-hydroxyoctadecanoyl-CoA) (EC 4.2.1.134, 4.2.1.17), encoded by G_KMJ88564__46__1 [KMJ88564.1] or G_KMJ88563__46__1 [KMJ88563.1] or G_KMJ87338__46__1 [KMJ87338.1] or G_KMJ89506__46__1 [KMJ89506.1] or G_KMJ89492__46__1 [KMJ89492.1] or G_KMJ88743__46__1 [KMJ88743.1] or G_KMJ91235__46__1 [KMJ91235.1] or G_KMJ91623__46__1 [KMJ91623.1] or G_KMJ91866__46__1 [KMJ91866.1] or G_KMJ92359__46__1 [KMJ92359.1] or G_KMJ92374__46__1 [KMJ92374.1] or G_KMJ88107__46__1 [KMJ88107.1].
- Octadecenoyl-CoA (n-C18:1CoA) <-> Trans-Octadec-2-enoyl-CoA in the cytoplasm. 3-cis-2-trans-enoyl-CoA isomerase (EC 5.3.3.8), encoded by G_KMJ92359__46__1 [KMJ92359.1].
- Dodecanoyl-CoA (n-C12:0CoA) + FAD <-> FADH2 + Trans-Dodec-2-enoyl-CoA in the cytoplasm. Acyl-CoA dehydrogenase (dodecanoyl-CoA) (EC 1.3.99.3, 1.3.99.-, 1.3.3.6, 1.3.8.8, 1.3.8.7), encoded by G_KMJ89494__46__1 [KMJ89494.1] or G_KMJ91625__46__1 [KMJ91625.1] or G_KMJ92626__46__1 [KMJ92626.1].
- (S)-3-Hydroxydodecanoyl-CoA <-> H2O + Trans-Dodec-2-enoyl-CoA in the cytoplasm. 3-hydroxyacyl-CoA dehydratase (3-hydroxydodecanoyl-CoA) (EC 4.2.1.17, 4.2.1.74), encoded by G_KMJ88564__46__1 [KMJ88564.1] or G_KMJ88563__46__1 [KMJ88563.1] or G_KMJ87338__46__1 [KMJ87338.1] or G_KMJ89506__46__1 [KMJ89506.1] or G_KMJ89492__46__1 [KMJ89492.1] or G_KMJ88743__46__1 [KMJ88743.1] or G_KMJ91235__46__1 [KMJ91235.1] or G_KMJ91623__46__1 [KMJ91623.1] or G_KMJ91866__46__1 [KMJ91866.1] or G_KMJ92359__46__1 [KMJ92359.1] or G_KMJ92374__46__1 [KMJ92374.1] or G_KMJ88107__46__1 [KMJ88107.1].
- Octanoyl-CoA (n-C8:0CoA) + FAD <-> FADH2 + Trans-Oct-2-enoyl-CoA in the cytoplasm. Acyl-CoA dehydrogenase (octanoyl-CoA) (EC 1.3.99.3, 1.3.99.-, 1.3.3.6, 1.3.8.8, 1.3.8.7), encoded by G_KMJ89494__46__1 [KMJ89494.1] or G_KMJ91625__46__1 [KMJ91625.1] or G_KMJ92626__46__1 [KMJ92626.1].
- (S)-3-Hydroxyoctanoyl-CoA <-> H2O + Trans-Oct-2-enoyl-CoA in the cytoplasm. 3-hydroxyacyl-CoA dehydratase (3-hydroxyoctanoyl-CoA) (EC 4.2.1.17, 4.2.1.74), encoded by G_KMJ88564__46__1 [KMJ88564.1] or G_KMJ88563__46__1 [KMJ88563.1] or G_KMJ88563__46__1 [KMJ88563.1] or G_KMJ87338__46__1 [KMJ87338.1] or G_KMJ87338__46__1 [KMJ87338.1] or G_KMJ87338__46__1 [KMJ87338.1] or G_KMJ88743__46__1 [KMJ88743.1] or G_KMJ88743__46__1 [KMJ88743.1] or G_KMJ91623__46__1 [KMJ91623.1] or G_KMJ92359__46__1 [KMJ92359.1] or G_KMJ92361__46__1 [KMJ92361.1] or G_KMJ92374__46__1 [KMJ92374.1] or G_KMJ88107__46__1 [KMJ88107.1].
- Hexanoyl-CoA (n-C6:0CoA) + FAD <-> FADH2 + Trans-Hex-2-enoyl-CoA in the cytoplasm. Acyl-CoA dehydrogenase (hexanoyl-CoA) (EC 1.3.99.3), encoded by G_KMJ92357__46__1 [KMJ92357.1].
- (S)-3-Hydroxyhexanoyl-CoA <-> Trans-Hex-2-enoyl-CoA + H2O in the cytoplasm. 3-hydroxyacyl-CoA dehydratase (3-hydroxyhexanoyl-CoA) (EC 4.2.1.17, 4.2.1.74), encoded by G_KMJ88564__46__1 [KMJ88564.1] or G_KMJ88563__46__1 [KMJ88563.1] or G_KMJ88563__46__1 [KMJ88563.1] or G_KMJ87338__46__1 [KMJ87338.1] or G_KMJ87338__46__1 [KMJ87338.1] or G_KMJ87338__46__1 [KMJ87338.1] or G_KMJ88743__46__1 [KMJ88743.1] or G_KMJ88743__46__1 [KMJ88743.1] or G_KMJ91623__46__1 [KMJ91623.1] or G_KMJ92359__46__1 [KMJ92359.1] or G_KMJ92361__46__1 [KMJ92361.1] or G_KMJ92374__46__1 [KMJ92374.1] or G_KMJ88107__46__1 [KMJ88107.1].
- Decanoyl-CoA (n-C10:0CoA) + FAD <-> FADH2 + Trans-Dec-2-enoyl-CoA in the cytoplasm. Acyl-CoA dehydrogenase (decanoyl-CoA) (EC 1.3.99.3), encoded by G_KMJ92357__46__1 [KMJ92357.1].
- (S)-3-Hydroxydecanoyl-CoA <-> Trans-Dec-2-enoyl-CoA + H2O in the cytoplasm. 3-hydroxyacyl-CoA dehydratase (3-hydroxydecanoyl-CoA) (EC 4.2.1.17, 4.2.1.74), no gene assigned.
- Tetradecanoyl-CoA (n-C14:0CoA) + FAD <-> FADH2 + Trans-Tetradec-2-enoyl-CoA in the cytoplasm. Acyl-CoA dehydrogenase (tetradecanoyl-CoA) (EC 1.3.99.3, 1.3.8.9, 1.3.99.-, 1.3.3.6, 1.3.8.8, 1.3.8.7), encoded by G_KMJ89494__46__1 [KMJ89494.1] or G_KMJ91625__46__1 [KMJ91625.1] or G_KMJ92626__46__1 [KMJ92626.1].
- (S)-3-Hydroxytetradecanoyl-CoA <-> H2O + Trans-Tetradec-2-enoyl-CoA in the cytoplasm. 3-hydroxyacyl-CoA dehydratase (3-hydroxytetradecanoyl-CoA) (EC 4.2.1.17, 4.2.1.74), no gene assigned.
- Tetradecenoyl-CoA (n-C14:1CoA) <-> Trans-Tetradec-2-enoyl-CoA in the cytoplasm. 3-cis-2-trans-enoyl-CoA isomerase (EC 5.3.3.8), encoded by G_KMJ92359__46__1 [KMJ92359.1].
- H+ + 3-Oxooctadecanoyl-CoA + NADH <-> (S)-3-Hydroxyoctadecanoyl-CoA + NAD+ in the cytoplasm. 3-hydroxyacyl-CoA dehydrogenase (3-oxooctadecanoyl-CoA), peroxisomal (EC 1.1.1.35), encoded by G_KMJ88558__46__1 [KMJ88558.1] or G_KMJ88753__46__1 [KMJ88753.1] or G_KMJ92361__46__1 [KMJ92361.1] or G_KMJ92663__46__1 [KMJ92663.1].
- 3-Oxooctadecanoyl-CoA + CoA <-> Acetyl-CoA + Palmitoyl-CoA (n-C16:0CoA) in the cytoplasm. Acetyl-CoA acyltransferase (hexadecanoyl-CoA), (r), encoded by G_KMJ92358__46__1 [KMJ92358.1] or G_KMJ91965__46__1 [KMJ91965.1].
- Acetyl-CoA + ATP + Bicarbonate -> H+ + ADP + Phosphate + Malonyl CoA in the cytoplasm. Acetyl-CoA carboxylase (EC 6.4.1.2), encoded by (G_KMJ90116__46__1 [KMJ90116.1] and G_KMJ92405__46__1 [KMJ92405.1]) or G_KMJ87764__46__1 [KMJ87764.1] or G_KMJ89855__46__1 [KMJ89855.1].
- Malonyl CoA + Acyl carrier protein <-> Malonyl-[acyl-carrier protein] + CoA in the cytoplasm. Malonyl-CoA-ACP transacylase (EC 2.3.1.85, 2.3.1.86, 2.3.1.0, 2.3.1.39, 2.3.1.-), encoded by G_KMJ90129__46__1 [KMJ90129.1].
- H+ + Acetyl-ACP + Malonyl-[acyl-carrier protein] -> Acetoacetyl-ACP + CO2 + Acyl carrier protein in the cytoplasm. Beta-ketoacyl-ACP synthase (EC 2.3.1.180, 2.3.1.85, 2.3.1.86, 2.3.1.179, 2.3.1.-, 2.3.1.41), encoded by G_KMJ90132__46__1 [KMJ90132.1].
- Acetyl-CoA + Acyl carrier protein <-> Acetyl-ACP + CoA in the cytoplasm. Acetyl-CoA ACP transacylase (EC 2.3.1.180, 2.3.1.85, 2.3.1.86, 2.3.1.179, 2.3.1.-, 2.3.1.38, 2.3.1.41), encoded by G_KMJ90132__46__1 [KMJ90132.1] or G_KMJ92721__46__1 [KMJ92721.1] or G_KMJ90128__46__1 [KMJ90128.1] or G_KMJ88855__46__1 [KMJ88855.1].
- H+ + Malonyl-[acyl-carrier protein] -> Acetyl-ACP + CO2 in the cytoplasm. Malonyl-ACP decarboxylase (EC 4.1.1.87), encoded by G_KMJ90132__46__1 [KMJ90132.1].
- H+ + Acetyl-CoA + Malonyl-[acyl-carrier protein] -> Acetoacetyl-ACP + CoA + CO2 in the cytoplasm. Beta-ketoacyl-ACP synthase (2) (EC 2.3.1.180), encoded by G_KMJ90128__46__1 [KMJ90128.1].
- Acetyl-CoA + Tetradecanoyl-CoA (n-C14:0CoA) <-> 3-Oxohexadecanoyl-CoA + CoA in the cytoplasm. Acetyl-CoA C-acyltransferase (tetradecanoyl-CoA) (r) (EC 2.3.1.9, 2.3.1.16, 2.3.1.155), encoded by G_KMJ89764__46__1 [KMJ89764.1] or G_KMJ88717__46__1 [KMJ88717.1] or G_KMJ91624__46__1 [KMJ91624.1] or G_KMJ91860__46__1 [KMJ91860.1] or G_KMJ92117__46__1 [KMJ92117.1] or G_KMJ92122__46__1 [KMJ92122.1] or G_KMJ92358__46__1 [KMJ92358.1] or G_KMJ92362__46__1 [KMJ92362.1] or G_KMJ92625__46__1 [KMJ92625.1] or G_KMJ91965__46__1 [KMJ91965.1].
- 3-Oxohexadecanoyl-CoA + H+ + NADH <-> NAD+ + (S)-3-Hydroxyhexadecanoyl-CoA in the cytoplasm. 3-hydroxyacyl-CoA dehydrogenase (3-oxohexadecanoyl-CoA) (EC 1.1.1.35, 1.1.1.211), encoded by G_KMJ88558__46__1 [KMJ88558.1] or G_KMJ88753__46__1 [KMJ88753.1] or G_KMJ91623__46__1 [KMJ91623.1] or G_KMJ91623__46__1 [KMJ91623.1] or G_KMJ92361__46__1 [KMJ92361.1] or G_KMJ92663__46__1 [KMJ92663.1].
- (S)-3-Hydroxyhexadecanoyl-CoA <-> H2O + Trans-Hexadec-2-enoyl-CoA in the cytoplasm. 3-hydroxyacyl-CoA dehydratase (3-hydroxyhexadecanoyl-CoA) (EC 4.2.1.17, 4.2.1.74), encoded by G_KMJ92359__46__1 [KMJ92359.1].
- Palmitoyl-CoA (n-C16:0CoA) + FAD <-> FADH2 + Trans-Hexadec-2-enoyl-CoA in the cytoplasm. Acyl-CoA dehydrogenase (hexadecanoyl-CoA) (EC 1.3.99.3, 1.3.8.9, 1.3.99.-, 1.3.3.6, 1.3.8.8, 1.3.8.7), encoded by G_KMJ89494__46__1 [KMJ89494.1] or G_KMJ91625__46__1 [KMJ91625.1] or G_KMJ92626__46__1 [KMJ92626.1].
- Hexadecenoyl-CoA (n-C16:1CoA) <-> Trans-Hexadec-2-enoyl-CoA in the cytoplasm. 3-cis-2-trans-enoyl-CoA isomerase (EC 5.3.3.8), encoded by G_KMJ92359__46__1 [KMJ92359.1].
- Acetyl-CoA + Butanoyl-CoA <-> 3-Oxohexanoyl-CoA + CoA in the cytoplasm. Acetyl-CoA C-acyltransferase (butanoyl-CoA) (r) (EC 2.3.1.9, 2.3.1.16), encoded by G_KMJ89764__46__1 [KMJ89764.1] or G_KMJ88717__46__1 [KMJ88717.1] or G_KMJ91624__46__1 [KMJ91624.1] or G_KMJ91860__46__1 [KMJ91860.1] or G_KMJ92117__46__1 [KMJ92117.1] or G_KMJ92122__46__1 [KMJ92122.1] or G_KMJ92358__46__1 [KMJ92358.1] or G_KMJ92362__46__1 [KMJ92362.1] or G_KMJ92625__46__1 [KMJ92625.1] or G_KMJ91965__46__1 [KMJ91965.1].
- H+ + 3-Oxohexanoyl-CoA + NADH <-> NAD+ + (S)-3-Hydroxyhexanoyl-CoA in the cytoplasm. 3-hydroxyacyl-CoA dehydrogenase (3-oxohexanoyl-CoA) (EC 1.1.1.35, 1.1.1.211), encoded by G_KMJ88558__46__1 [KMJ88558.1] or G_KMJ88753__46__1 [KMJ88753.1] or G_KMJ92361__46__1 [KMJ92361.1] or G_KMJ92663__46__1 [KMJ92663.1].
- Acetyl-CoA + Hexanoyl-CoA (n-C6:0CoA) <-> 3-Oxooctanoyl-CoA + CoA in the cytoplasm. Acetyl-CoA C-acyltransferase (hexanoyl-CoA) (r) (EC 2.3.1.9), encoded by G_KMJ91965__46__1 [KMJ91965.1].
- H+ + 3-Oxooctanoyl-CoA + NADH <-> NAD+ + (S)-3-Hydroxyoctanoyl-CoA in the cytoplasm. 3-hydroxyacyl-CoA dehydrogenase (3-oxooctanoyl-CoA) (EC 1.1.1.35, 1.1.1.211), encoded by G_KMJ88558__46__1 [KMJ88558.1] or G_KMJ88753__46__1 [KMJ88753.1] or G_KMJ91623__46__1 [KMJ91623.1] or G_KMJ92359__46__1 [KMJ92359.1] or G_KMJ92361__46__1 [KMJ92361.1] or G_KMJ92663__46__1 [KMJ92663.1].
- Acetyl-CoA + Octanoyl-CoA (n-C8:0CoA) <-> 3-Oxodecanoyl-CoA + CoA in the cytoplasm. Acetyl-CoA C-acyltransferase (octanoyl-CoA) (r) (EC 2.3.1.9, 2.3.1.16), encoded by G_KMJ89764__46__1 [KMJ89764.1] or G_KMJ88717__46__1 [KMJ88717.1] or G_KMJ91624__46__1 [KMJ91624.1] or G_KMJ91860__46__1 [KMJ91860.1] or G_KMJ92117__46__1 [KMJ92117.1] or G_KMJ92122__46__1 [KMJ92122.1] or G_KMJ92358__46__1 [KMJ92358.1] or G_KMJ92362__46__1 [KMJ92362.1] or G_KMJ92625__46__1 [KMJ92625.1] or G_KMJ91965__46__1 [KMJ91965.1].
- H+ + 3-Oxodecanoyl-CoA + NADH <-> NAD+ + (S)-3-Hydroxydecanoyl-CoA in the cytoplasm. 3-hydroxyacyl-CoA dehydrogenase (3-oxodecanoyl-CoA) (EC 1.1.1.35, 1.1.1.211), encoded by G_KMJ88558__46__1 [KMJ88558.1] or G_KMJ88753__46__1 [KMJ88753.1] or G_KMJ91623__46__1 [KMJ91623.1] or G_KMJ91623__46__1 [KMJ91623.1] or G_KMJ92361__46__1 [KMJ92361.1] or G_KMJ92663__46__1 [KMJ92663.1].
- Acetyl-CoA + Decanoyl-CoA (n-C10:0CoA) <-> 3-Oxododecanoyl-CoA + CoA in the cytoplasm. Acetyl-CoA C-acyltransferase (decanoyl-CoA) (r) (EC 2.3.1.9), encoded by G_KMJ91965__46__1 [KMJ91965.1].
- H+ + 3-Oxododecanoyl-CoA + NADH <-> NAD+ + (S)-3-Hydroxydodecanoyl-CoA in the cytoplasm. 3-hydroxyacyl-CoA dehydrogenase (3-oxododecanoyl-CoA) (EC 1.1.1.35, 1.1.1.211), encoded by G_KMJ88558__46__1 [KMJ88558.1] or G_KMJ88753__46__1 [KMJ88753.1] or G_KMJ91623__46__1 [KMJ91623.1] or G_KMJ91623__46__1 [KMJ91623.1] or G_KMJ92361__46__1 [KMJ92361.1] or G_KMJ92663__46__1 [KMJ92663.1].
- Acetyl-CoA + Dodecanoyl-CoA (n-C12:0CoA) <-> 3-Oxotetradecanoyl-CoA + CoA in the cytoplasm. Acetyl-CoA C-acyltransferase (dodecanoyl-CoA) (r) (EC 2.3.1.9, 2.3.1.16), encoded by G_KMJ89764__46__1 [KMJ89764.1] or G_KMJ88717__46__1 [KMJ88717.1] or G_KMJ91624__46__1 [KMJ91624.1] or G_KMJ91860__46__1 [KMJ91860.1] or G_KMJ92117__46__1 [KMJ92117.1] or G_KMJ92122__46__1 [KMJ92122.1] or G_KMJ92358__46__1 [KMJ92358.1] or G_KMJ92362__46__1 [KMJ92362.1] or G_KMJ92625__46__1 [KMJ92625.1] or G_KMJ91965__46__1 [KMJ91965.1].
- H+ + 3-Oxotetradecanoyl-CoA + NADH <-> NAD+ + (S)-3-Hydroxytetradecanoyl-CoA in the cytoplasm. 3-hydroxyacyl-CoA dehydrogenase (3-oxotetradecanoyl-CoA) (EC 1.1.1.35, 1.1.1.211), encoded by G_KMJ88558__46__1 [KMJ88558.1] or G_KMJ88753__46__1 [KMJ88753.1] or G_KMJ91623__46__1 [KMJ91623.1] or G_KMJ91623__46__1 [KMJ91623.1] or G_KMJ92361__46__1 [KMJ92361.1] or G_KMJ92663__46__1 [KMJ92663.1].
- 2 Acetyl-CoA <-> Acetoacetyl-CoA + CoA in the cytoplasm. Acetyl-CoA C-acetyltransferase (EC 2.3.1.9), encoded by G_KMJ91965__46__1 [KMJ91965.1].
- H+ + Acetoacetyl-CoA + NADH <-> (S)-3-Hydroxybutanoyl-CoA + NAD+ in the cytoplasm. 3-hydroxyacyl-CoA dehydrogenase (acetoacetyl-CoA) (EC 1.1.1.35), encoded by G_KMJ88558__46__1 [KMJ88558.1] or G_KMJ88753__46__1 [KMJ88753.1] or G_KMJ92361__46__1 [KMJ92361.1] or G_KMJ92663__46__1 [KMJ92663.1] or G_KMJ91623__46__1 [KMJ91623.1] or G_KMJ91978__46__1 [KMJ91978.1] or G_KMJ92359__46__1 [KMJ92359.1].
- (S)-3-Hydroxybutanoyl-CoA <-> H2O + Crotonoyl-CoA in the cytoplasm. 3-hydroxyacyl-CoA dehydratase (3-hydroxybutanoyl-CoA) (EC 4.2.1.150, 4.2.1.17, 4.2.1.55), encoded by G_KMJ88564__46__1 [KMJ88564.1] or G_KMJ88563__46__1 [KMJ88563.1] or G_KMJ88563__46__1 [KMJ88563.1] or G_KMJ87338__46__1 [KMJ87338.1] or G_KMJ87338__46__1 [KMJ87338.1] or G_KMJ87338__46__1 [KMJ87338.1] or G_KMJ88743__46__1 [KMJ88743.1] or G_KMJ88743__46__1 [KMJ88743.1] or G_KMJ91623__46__1 [KMJ91623.1] or G_KMJ92359__46__1 [KMJ92359.1] or G_KMJ92361__46__1 [KMJ92361.1] or G_KMJ92374__46__1 [KMJ92374.1] or G_KMJ88107__46__1 [KMJ88107.1].
- FADH2 + Crotonoyl-CoA -> Butanoyl-CoA + FAD in the cytoplasm. Acyl-CoA dehydrogenase (butanoyl-CoA), encoded by G_KMJ89031__46__1 [KMJ89031.1].
- Butanoyl-CoA + FAD -> FADH2 + Crotonoyl-CoA in the cytoplasm. Acyl-CoA dehydrogenase (butanoyl-CoA) (EC 1.3.99.3, 1.3.8.1, 1.3.99.-, 1.3.3.6, 1.3.8.7), encoded by G_KMJ89031__46__1 [KMJ89031.1] or G_KMJ92627__46__1 [KMJ92627.1].
- Acetyl-CoA + Oxalate <-> Acetate + Oxalyl-CoA in the cytoplasm. Acetyl-CoA:oxalate CoA-transferase, encoded by G_KMJ88559__46__1 [KMJ88559.1].

Genes: G_KMJ90116__46__1, G_KMJ92405__46__1, G_KMJ87764__46__1, G_KMJ89855__46__1, G_KMJ90132__46__1, G_KMJ88558__46__1, G_KMJ88753__46__1, G_KMJ91623__46__1, G_KMJ92361__46__1, G_KMJ92663__46__1, G_KMJ88564__46__1, G_KMJ88563__46__1, G_KMJ87338__46__1, G_KMJ88743__46__1, G_KMJ92359__46__1, G_KMJ92374__46__1, G_KMJ88107__46__1, G_KMJ90129__46__1, G_KMJ92721__46__1, G_KMJ90128__46__1, G_KMJ88855__46__1, G_KMJ89764__46__1, G_KMJ88717__46__1, G_KMJ91624__46__1, G_KMJ91860__46__1, G_KMJ92117__46__1, G_KMJ92122__46__1, G_KMJ92358__46__1, G_KMJ92362__46__1, G_KMJ92625__46__1, G_KMJ91965__46__1, G_KMJ89506__46__1, G_KMJ89492__46__1, G_KMJ91235__46__1, G_KMJ91866__46__1, G_KMJ91978__46__1, G_KMJ89494__46__1, G_KMJ91625__46__1, G_KMJ92626__46__1, G_KMJ92357__46__1, G_KMJ89031__46__1, G_KMJ92627__46__1, G_KMJ88559__46__1